ModelinRefCondition_dgdg182_9_12_c (bgoli/cbmpy-dev): Carotenoid biosynthesis
Organism: an organism or community that the file does not name
13 reactions.
The model file names no subsystems; reactions are grouped by the subsystem or pathway that their identifiers have in BiGG, VMH, KEGG or MetaCyc, so a group may be only a fragment of its pathway.

reaction | equation | compartment | EC | gene rule | PMID
Geranylgeranyl-diphosphate_geranylgeranyl-diphosphate geranylgeranyltransferase | 2 Geranylgeranyl diphosphate → Diphosphate + Prephytoene diphosphate | cytosol | 2.5.1.32, 2.5.1.99 | - | -
prephytoene diphosphate_geranylgeranyl-diphosphategeranylgeranyltransferase | Prephytoene diphosphate → Diphosphate + Phytoene | cytosol | - | - | -
Phytoene dehydrogenase | NAD+ + Phytoene → H+ + NADH + Phytofluene | cytosol | - | - | -
Phytofluene dehydrogenase(2) | NADP+ + Phytofluene → H+ + NADPH + zeta-Carotene | cytosol | - | - | -
zeta-carotene desaturase | H+ + O2 + NADPH + zeta-Carotene → 2 H2O + NADP+ + Neurosporene | cytosol | - | - | -
zeta-carotene desaturase(2) | H+ + O2 + NADPH + Neurosporene → 2 H2O + NADP+ + Lycopene | cytosol | - | - | -
Lycopene cyclase | Lycopene → gamma-Carotene | cytosol | 5.5.1.19 | - | -
gamma carotene bcyclase | gamma-Carotene → beta-Carotene | cytosol | 5.5.1.19 | - | -
beta-carotene ketolase | O2 + beta-Carotene → H2O + Echinenone | cytosol | 1.13.99, 1.14.99 | - | -
beta-carotene hydroxylase | H+ + O2 + NADPH + beta-Carotene → H2O + NADP+ + beta-Cryptoxanthin | cytosol | - | - | -
beta-carotene hydroxylase | H+ + O2 + NADPH + beta-Cryptoxanthin → H2O + NADP+ + Zeaxanthin | cytosol | - | - | -
Phytofluene dehydrogenase | NAD+ + Phytofluene → H+ + NADH + zeta-Carotene | cytosol | - | - | -
Phytoene dehydrogenase(2) | NADP+ + Phytoene → H+ + NADPH + Phytofluene | cytosol | - | - | -